# Nicotinate and nicotinamide metabolism - Chlamydia trachomatis E/SW3
KEGG pathway ces00760
Organism: Chlamydia trachomatis E/SW3 (Prokaryotes > Bacteria > Chlamydiota > Chlamydia)
Projected from a reference pathway through KEGG orthologs, so not all of it need apply to this organism.
Class: Metabolism > Metabolism of cofactors and vitamins

Reactions
Nicotinate D-ribonucleotide => Nicotinate D-ribonucleoside. Nicotinate D-ribonucleotide + H2O <=> Nicotinate D-ribonucleoside + Orthophosphate (R03346, EC 3.1.3.5). Catalysed by 5'/3'-nucleotidase: surE (ESW3_2191).
Nicotinamide D-ribonucleotide => Nicotinamide-beta-riboside. Nicotinamide D-ribonucleotide + H2O <=> Nicotinamide-beta-riboside + Orthophosphate (R02323, EC 3.1.3.5). Catalysed by 5'/3'-nucleotidase: surE.
